Nicotinate and nicotinamide metabolism - Serratia sp. UGAL515B_01
KEGG pathway seru00760
Organism: Serratia sp. UGAL515B_01 (Prokaryotes > Bacteria > Enterobacteria > Serratia)
Derived from the reference map by orthology, which does not show that the pathway is active here.
Only part of this genome's gene assignments is listed here.
Class: Metabolism > Metabolism of cofactors and vitamins

[Reactions]
- Iminoaspartate => Quinolinate. Quinolinate + 2 H2O + Orthophosphate <=> Iminoaspartate + Glycerone phosphate (R04292, EC 2.5.1.72). Catalysed by quinolinate synthase: nadA (OK023_12330).
- Nicotinate D-ribonucleotide <=> Deamino-NAD+. ATP + Nicotinate D-ribonucleotide <=> Diphosphate + Deamino-NAD+ (R03005, EC 2.7.7.18). Catalysed by nicotinate-nucleotide adenylyltransferase: nadD (OK023_12710).
- Nicotinate D-ribonucleotide <=> Nicotinate. Nicotinate D-ribonucleotide + Diphosphate + ADP + Orthophosphate <=> Nicotinate + 5-Phospho-alpha-D-ribose 1-diphosphate + ATP + H2O + H+ (R01724, EC 6.3.4.21). Catalysed by nicotinate phosphoribosyltransferase: pncB (OK023_06030).
- Nicotinate D-ribonucleotide => Nicotinate D-ribonucleoside. Nicotinate D-ribonucleotide + H2O <=> Nicotinate D-ribonucleoside + Orthophosphate (R03346, EC 3.1.3.5). Catalysed by 5'/3'-nucleotidase: surE (OK023_13595).
- Nicotinate D-ribonucleoside <=> Nicotinate. Nicotinate D-ribonucleoside + Orthophosphate <=> Nicotinate + alpha-D-Ribose 1-phosphate + H+ (R02295, EC 2.4.2.1). Catalysed by purine-nucleoside phosphorylase: deoD (OK023_02515).
- Deamino-NAD+ => Nicotinate D-ribonucleotide. Deamino-NAD+ + H2O <=> AMP + Nicotinate D-ribonucleotide (R03004, EC 3.6.1.22, 3.6.1.9). Catalysed by NAD+ diphosphatase: nudC (OK023_00425); nucleoside triphosphate diphosphatase: mazG (OK023_13965).
- NAD+ => Nicotinamide D-ribonucleotide. NAD+ + H2O <=> AMP + Nicotinamide D-ribonucleotide (R00103, EC 3.6.1.22, 3.6.1.9). Catalysed by NAD+ diphosphatase: nudC; nucleoside triphosphate diphosphatase: mazG.
- Nicotinamide D-ribonucleotide <=> NAD+. ATP + Nicotinamide D-ribonucleotide <=> Diphosphate + NAD+ (R00137, EC 2.7.7.18). Catalysed by nicotinate-nucleotide adenylyltransferase: nadD.
- NAD+ => NADP+. ATP + NAD+ <=> ADP + NADP+ (R00104, EC 2.7.1.23). Catalysed by NAD+ kinase: nadK (OK023_11640).
- NAD+ => Nicotinamide. NAD+ + Histone N6-acetyl-L-lysine + H2O <=> Nicotinamide + Histone-L-lysine + O-Acetyl-ADP-ribose + H+ (R10633, EC 2.3.1.286). Catalysed by NAD-dependent protein deacetylase/lipoamidase: cobB (OK023_07550).
- NAD+ => Nicotinamide. NAD+ + Protein N6-acetyl-L-lysine + H2O <=> Nicotinamide + Protein lysine + O-Acetyl-ADP-ribose + H+ (R10634, EC 2.3.1.286). Catalysed by NAD-dependent protein deacetylase/lipoamidase: cobB.
- NAD+ <=> NADP+. NADPH + NAD+ + H+ <=> NADP+ + NADH + H+ (R13176, EC 7.1.1.1). Catalysed by proton-translocating NAD(P)+ transhydrogenase subunit beta: pntB (OK023_08495).
- Nicotinamide D-ribonucleotide => Nicotinamide-beta-riboside. Nicotinamide D-ribonucleotide + H2O <=> Nicotinamide-beta-riboside + Orthophosphate (R02323, EC 3.1.3.5). Catalysed by 5'/3'-nucleotidase: surE.
- Nicotinamide-beta-riboside <=> Nicotinamide. Nicotinamide-beta-riboside + Orthophosphate <=> Nicotinamide + alpha-D-Ribose 1-phosphate (R02294, EC 2.4.2.1). Catalysed by purine-nucleoside phosphorylase: deoD.
